One subsystem of Draft network from bsub st, a genome-scale metabolic model of Ralstonia pseudosolanacearum GMI1000: 170 reactions and 61 genes.

1. L tyrosine transport inout via proton symport
   L Tyrosine [extracellular space] + H [extracellular space] <-> L Tyrosine [cytosol] + H [cytosol]

2. L arabinose transport via ABC system, EC 3.6.3.17
   L Arabinose [extracellular space] + H2O [cytosol] + ATP [cytosol] -> L Arabinose [cytosol] + H [cytosol] + Phosphate [cytosol] + ADP [cytosol]
   Genes: RSc1264 and no_ortholog

3. succinate transporter inout via proton symport
   H [extracellular space] + Succinate [extracellular space] <-> H [cytosol] + Succinate [cytosol]
   Genes: (RSc0330) or (no_ortholog)

4. magnesium transport inout via permease no H
   Mg [cytosol] <-> Mg [extracellular space]
   Genes: (RSp0665) or (no_ortholog)

5. MAN6P transport inout via proton symport
   H [extracellular space] + D Mannose 6 phosphate [extracellular space] <-> D Mannose 6 phosphate [cytosol] + H [cytosol]

6. L isoleucine transport in via proton symport
   L Isoleucine [extracellular space] + H [extracellular space] -> L Isoleucine [cytosol] + H [cytosol]
   Genes: (RSp1376 and no_ortholog) or (no_ortholog)

7. D gluconate transport via proton symport
   H [extracellular space] + D Gluconate [extracellular space] -> D Gluconate [cytosol] + H [cytosol]
   Genes: (RSp1189) or (no_ortholog)

8. Phosphoenolpyruvate transport in via proton symport
   Phosphoenolpyruvate [extracellular space] + H [extracellular space] <-> Phosphoenolpyruvate [cytosol] + H [cytosol]

9. maltose transport via PEPPyr PTS
   Phosphoenolpyruvate [cytosol] + Maltose [extracellular space] -> Maltose 6 phosphate [cytosol] + Pyruvate [cytosol]
   Genes: RSc0348 and no_ortholog

10. pyruvate reversible transport via proton symport
   Pyruvate [extracellular space] + H [extracellular space] <-> Pyruvate [cytosol] + H [cytosol]

11. Galactitol transport via PEPPyr PTS
   Phosphoenolpyruvate [cytosol] + Galactitol [extracellular space] -> Pyruvate [cytosol] + Galactitol 1 phosphate [cytosol]

12. mannitol transport via PEPPyr PTS
   D Mannitol [extracellular space] + Phosphoenolpyruvate [cytosol] -> Pyruvate [cytosol] + D Mannitol 1 phosphate [cytosol]
   Genes: RSc0348 and no_ortholog

13. D glucosamine transport via PEPPyr PTS
   Phosphoenolpyruvate [cytosol] + D Glucosamine [extracellular space] -> Pyruvate [cytosol] + D Glucosamine 6 phosphate [cytosol]
   Genes: RSc0348 and no_ortholog

14. D glucosamine 6 phosphate reversible uniport
   D Glucosamine 6 phosphate [extracellular space] <-> D Glucosamine 6 phosphate [cytosol]

15. arbutin transport via PEPPyr PTS
   Arbutin [extracellular space] + Phosphoenolpyruvate [cytosol] -> Arbutin 6 phosphate [cytosol] + Pyruvate [cytosol]
   Genes: RSc0348 and no_ortholog

16. D glucose transport via PEPPyr PTS
   D Glucose [extracellular space] + Phosphoenolpyruvate [cytosol] -> D Glucose 6 phosphate [cytosol] + Pyruvate [cytosol]
   Genes: RSc0348 and no_ortholog

17. trehalose transport via PEPPyr PTS, EC 2.7.1.69
   Phosphoenolpyruvate [cytosol] + Trehalose [extracellular space] -> alpha alpha Trehalose 6 phosphate [cytosol] + Pyruvate [cytosol]
   Genes: RSc0348 and no_ortholog

18. D mannose transport via PEPPyr PTS
   D Mannose [extracellular space] + Phosphoenolpyruvate [cytosol] -> Pyruvate [cytosol] + D Mannose 6 phosphate [cytosol]
   Genes: RSc0348 and no_ortholog

19. N Acetyl D glucosamine transport via PEPPyr PTS
   Phosphoenolpyruvate [cytosol] + N Acetyl D glucosamine [extracellular space] -> N Acetyl D glucosamine 6 phosphate [cytosol] + Pyruvate [cytosol]
   Genes: RSc0348 and no_ortholog

20. cellobiose transport via PEPPyr PTS
   cellobiose [extracellular space] + Phosphoenolpyruvate [cytosol] -> 6 Phospho beta D glucosyl 1 4 D glucose [cytosol] + Pyruvate [cytosol]
   Genes: (RSc0348 and no_ortholog) or (RSc0348 and no_ortholog) or (RSc0348 and no_ortholog)

21. sucrose transport via PEPPyr PTS
   Sucrose [extracellular space] + Phosphoenolpyruvate [cytosol] -> Pyruvate [cytosol] + Sucrose 6 phosphate [cytosol]
   Genes: (RSc0348 and no_ortholog) or (RSc0348 and RSp1285 and no_ortholog)

22. D fructose transport via PEPPyr PTS
   Phosphoenolpyruvate [cytosol] + D Fructose [extracellular space] -> Pyruvate [cytosol] + D Fructose 1 phosphate [cytosol]
   Genes: (RSc0348 and no_ortholog and RSc0346) or (RSc0348 and RSc2863 and no_ortholog)

23. salicin transport via PEPPyr PTS
   Salicin [extracellular space] + Phosphoenolpyruvate [cytosol] -> Salicin 6 phosphate [cytosol] + Pyruvate [cytosol]
   Genes: RSc0348 and no_ortholog

24. L cystine transport via ABC system
   L Cystine [extracellular space] + ATP [cytosol] + H2O [cytosol] -> Phosphate [cytosol] + ADP [cytosol] + L Cystathionine [cytosol] + H [cytosol]

25. L cysteine transport via ABC system, EC 3.6.3.21
   H2O [cytosol] + ATP [cytosol] + L Cysteine [extracellular space] -> H [cytosol] + Phosphate [cytosol] + ADP [cytosol] + L Cysteine [cytosol]

26. D glutamate transport in via proton symport
   H [extracellular space] + D Glutamate [extracellular space] -> H [cytosol] + D Glutamate [cytosol]

27. guanine transport in via proton symport
   Guanine [extracellular space] + H [extracellular space] -> H [cytosol] + Guanine [cytosol]
   Genes: (RSp1678) or (no_ortholog)

28. N acetylneuraminate proton symport
   N Acetylneuraminate [extracellular space] + H [extracellular space] -> H [cytosol] + N Acetylneuraminate [cytosol]

29. butanesulfonate transport via ABC system
   butanesulfonate [extracellular space] + H2O [cytosol] + ATP [cytosol] -> butanesulfonate [cytosol] + H [cytosol] + Phosphate [cytosol] + ADP [cytosol]
   Genes: RSc3372 and RSp1383 and RSc1340

30. H2O transport via diffusion
   H2O [extracellular space] <-> H2O [cytosol]

31. Crotonobetaine transport in via ABC system
   crotonobetaine [extracellular space] + ATP [cytosol] + H2O [cytosol] -> crotonobetaine [cytosol] + Phosphate [cytosol] + H [cytosol] + ADP [cytosol]
   Genes: RSc2516 and no_ortholog

32. L serine transport in via proton symport
   L Serine [extracellular space] + H [extracellular space] -> L Serine [cytosol] + H [cytosol]

33. ammonium transport via diffusion
   Ammonium [extracellular space] <-> Ammonium [cytosol]
   Genes: RSc0343

34. Maltotriose transport via ABC system, EC 3.6.3
   H2O [cytosol] + Maltotriose [extracellular space] + ATP [cytosol] -> Phosphate [cytosol] + H [cytosol] + ADP [cytosol] + Maltotriose [cytosol]

35. D serine transport inout via proton symport
   H [extracellular space] + D Serine [extracellular space] <-> H [cytosol] + D Serine [cytosol]

36. hypoxanthine transport in via proton symport
   H [extracellular space] + Hypoxanthine [extracellular space] -> H [cytosol] + Hypoxanthine [cytosol]
   Genes: (RSp1678) or (no_ortholog)

37. glycolate transport via proton symport reversible
   Glycolate [extracellular space] + H [extracellular space] <-> Glycolate [cytosol] + H [cytosol]
   Genes: (RSc0981) or (no_ortholog)

38. nitrite transport out via proton antiport
   H [extracellular space] + Nitrite [cytosol] -> H [cytosol] + Nitrite [extracellular space]
   Genes: (RSp0972) or (no_ortholog)

39. acetate transport inout via proton symport
   Acetate [extracellular space] + H [extracellular space] <-> H [cytosol] + Acetate [cytosol]

40. chorismate transport inout via proton symport
   Chorismate [extracellular space] + H [extracellular space] <-> Chorismate [cytosol] + H [cytosol]

41. L sorbose reversible transport
   L Sorbose [extracellular space] <-> L Sorbose [cytosol]

42. dTMP transport inout via proton symport
   dTMP [extracellular space] + H [extracellular space] <-> dTMP [cytosol] + H [cytosol]

43. Glycogen transport in
   glycogen [extracellular space] -> glycogen [cytosol]

44. galactarate transport in via proton symport
   D Galactarate [extracellular space] + H [extracellular space] -> H [cytosol] + D Galactarate [cytosol]
   Genes: RSp0828

45. 3 AMP transport inout via proton symport
   H [extracellular space] + 3 AMP [extracellular space] <-> H [cytosol] + 3 AMP [cytosol]

46. L carnitine transport via ABC system
   ATP [cytosol] + H2O [cytosol] + L Carnitine [extracellular space] -> H [cytosol] + ADP [cytosol] + L Carnitine [cytosol] + Phosphate [cytosol]
   Genes: RSc2516 and no_ortholog

47. xanthine transport inout via proton symport
   Xanthine [extracellular space] + H [extracellular space] <-> Xanthine [cytosol] + H [cytosol]
   Genes: RSc2118

48. phosphate transport inout via proton symporter
   H [extracellular space] + Phosphate [extracellular space] <-> H [cytosol] + Phosphate [cytosol]
   Genes: RSc1313

49. maltose transport via ABC system, EC 3.6.3.19
   H2O [cytosol] + Maltose [extracellular space] + ATP [cytosol] -> Maltose [cytosol] + ADP [cytosol] + Phosphate [cytosol] + H [cytosol]
   Genes: (RSc2143 and no_ortholog) or (no_ortholog)

50. Glucose 6 phosphate transport via phosphate antiport
   2 Phosphate [cytosol] + D Glucose 6 phosphate [extracellular space] -> D Glucose 6 phosphate [cytosol] + 2 Phosphate [extracellular space]

51. thioglycolate transport via ABC system
   Thioglycolate [extracellular space] + ATP [cytosol] + H2O [cytosol] -> ADP [cytosol] + H [cytosol] + Phosphate [cytosol] + Thioglycolate [cytosol]

52. UMP transport in via proton symport
   H [extracellular space] + UMP [extracellular space] <-> UMP [cytosol] + H [cytosol]

53. N acetyl D mannosamine proton symport
   H [extracellular space] + N Acetyl D mannosamine [extracellular space] -> H [cytosol] + N Acetyl D mannosamine [cytosol]

54. L glutamine transport via ABC system, EC 3.6.3.21
   L Glutamine [extracellular space] + H2O [cytosol] + ATP [cytosol] -> L Glutamine [cytosol] + Phosphate [cytosol] + H [cytosol] + ADP [cytosol]
   Genes: (RSp0480 and no_ortholog) or (RSc2257 and RSp0933 and RSc2260 and RSc3409)

55. Deoxyribose transport via ABC system
   ATP [cytosol] + H2O [cytosol] + Deoxyribose [extracellular space] -> ADP [cytosol] + H [cytosol] + Phosphate [cytosol] + Deoxyribose [cytosol]
   Genes: RSc1241 and RSc1242 and RSp1635 and no_ortholog

56. folate transport via proton simport
   H [extracellular space] + Folate [extracellular space] <-> H [cytosol] + Folate [cytosol]

57. lanthionine transport via ABC system
   H2O [cytosol] + ATP [cytosol] + Lanthionine [extracellular space] -> ADP [cytosol] + Phosphate [cytosol] + Lanthionine [cytosol] + H [cytosol]

58. riboflavin transport inout via proton symport
   H [extracellular space] + Riboflavin [extracellular space] <-> H [cytosol] + Riboflavin [cytosol]

59. Glucose 1 phosphate transport via phosphate antiport
   2 Phosphate [cytosol] + D Glucose 1 phosphate [extracellular space] -> 2 Phosphate [extracellular space] + D Glucose 1 phosphate [cytosol]

60. O2 transport in via diffusion
   O2 [extracellular space] <-> O2 [cytosol]

61. L malate transport in via proton symport
   L Malate [extracellular space] + H [extracellular space] -> H [cytosol] + L Malate [cytosol]
   Genes: (RSc0330) or (no_ortholog)

62. L asparagine transport in via proton symport
   L Asparagine [extracellular space] + H [extracellular space] -> L Asparagine [cytosol] + H [cytosol]

63. ethanesulfonate transport via ABC system
   H2O [cytosol] + ethanesulfonate [extracellular space] + ATP [cytosol] -> H [cytosol] + Phosphate [cytosol] + ADP [cytosol] + ethanesulfonate [cytosol]
   Genes: RSc3372 and RSp1383 and RSc1340

64. sulfoacetate transport via ABC system
   H2O [cytosol] + ATP [cytosol] + Sulfoacetate [extracellular space] -> Sulfoacetate [cytosol] + ADP [cytosol] + Phosphate [cytosol] + H [cytosol]
   Genes: RSc3372 and RSp1383 and RSc1340

65. hexanesulfonate transport via ABC system
   ATP [cytosol] + hexanesulfonate [extracellular space] + H2O [cytosol] -> H [cytosol] + hexanesulfonate [cytosol] + ADP [cytosol] + Phosphate [cytosol]
   Genes: RSc3372 and RSp1383 and RSc1340

66. L aspartate transport in via proton symport
   L Aspartate [extracellular space] + H [extracellular space] -> L Aspartate [cytosol] + H [cytosol]

67. glucarate transport in via proton symport
   H [extracellular space] + D Glucarate [extracellular space] -> D Glucarate [cytosol] + H [cytosol]
   Genes: RSp0828

68. L Citrulline transport in via proton symport
   L Citrulline [extracellular space] + H [extracellular space] -> L Citrulline [cytosol] + H [cytosol]

69. D O Phosphoserine transport inout via proton symport
   H [extracellular space] + D O Phosphoserine [extracellular space] <-> H [cytosol] + D O Phosphoserine [cytosol]

70. L arabinitol transport via passive diffusion
   L Arabinitol [extracellular space] <-> L Arabinitol [cytosol]

71. AMP transport inout via proton symport
   AMP [extracellular space] + H [extracellular space] <-> AMP [cytosol] + H [cytosol]

72. Isethionate transport via ABC system
   ATP [cytosol] + Isethionate [extracellular space] + H2O [cytosol] -> Isethionate [cytosol] + H [cytosol] + Phosphate [cytosol] + ADP [cytosol]
   Genes: RSc3372 and RSp1383 and RSc1340

73. D malate transport in via proton symport
   D Malate [extracellular space] + H [extracellular space] -> D Malate [cytosol] + H [cytosol]

74. thymine transport inout via proton symport
   H [extracellular space] + Thymine [extracellular space] <-> H [cytosol] + Thymine [cytosol]

75. D arabinose reversible transport
   D Arabinose [extracellular space] <-> D Arabinose [cytosol]

76. propionate transport inout via proton symport
   H [extracellular space] + Propionate [extracellular space] <-> Propionate [cytosol] + H [cytosol]

77. Cobalamin uptake in via ABC transport
   H2O [cytosol] + ATP [cytosol] + Cob II alamin [extracellular space] -> ADP [cytosol] + H [cytosol] + Cob II alamin [cytosol] + Phosphate [cytosol]
   Genes: RSc2394 and RSc2399 and no_ortholog

78. Fructose 6 phosphate transport via phosphate antiport
   D Fructose 6 phosphate [extracellular space] + 2 Phosphate [cytosol] -> D Fructose 6 phosphate [cytosol] + 2 Phosphate [extracellular space]

79. ethanol transport out via proton antiport
   Ethanol [cytosol] + H [extracellular space] -> Ethanol [extracellular space] + H [cytosol]

80. Urea transport via facilitate diffusion
   Urea [extracellular space] <-> Urea [cytosol]

81. L arginine phosphate transport inout via proton symport
   H [extracellular space] + L Arginine phosphate [extracellular space] <-> H [cytosol] + L Arginine phosphate [cytosol]

82. L lactate reversible transport via proton symport
   H [extracellular space] + L Lactate [extracellular space] <-> L Lactate [cytosol] + H [cytosol]
   Genes: (RSc0981) or (no_ortholog)

83. proline betaine transport in via ABC system, EC 3.6.3.32
   H2O [cytosol] + ATP [cytosol] + proline betaine [extracellular space] -> proline betaine [cytosol] + H [cytosol] + ADP [cytosol] + Phosphate [cytosol]
   Genes: (RSp0067 and RSp0066 and RSp0064) or (RSc2516 and no_ortholog)

84. Pantothenate reversible transport via proton symport
   H [extracellular space] + R Pantothenate [extracellular space] <-> H [cytosol] + R Pantothenate [cytosol]
   Genes: RSc1951

85. Guanosine 3 phsophate transport inout via proton symport
   Guanosine 3 phosphate [extracellular space] + H [extracellular space] <-> H [cytosol] + Guanosine 3 phosphate [cytosol]

86. Palatinose transport in via proton symport
   Palatinose [extracellular space] + H [extracellular space] -> Palatinose [cytosol] + H [cytosol]

87. L threonine transport in via proton symport
   L Threonine [extracellular space] + H [extracellular space] -> H [cytosol] + L Threonine [cytosol]

88. Dihydroxyacetone transport via facilitated diffusion
   Dihydroxyacetone [extracellular space] <-> Dihydroxyacetone [cytosol]

89. acetoacetate transport via proton symport
   Acetoacetate [extracellular space] + H [extracellular space] <-> H [cytosol] + Acetoacetate [cytosol]

90. Dipeptide transport via ABC system gly gln
   H2O [cytosol] + Gly Gln [extracellular space] + ATP [cytosol] -> Gly Gln [cytosol] + Phosphate [cytosol] + H [cytosol] + ADP [cytosol]
   Genes: RSc1884 and no_ortholog

91. L arginine transport in via proton symport
   L Arginine [extracellular space] + H [extracellular space] -> L Arginine [cytosol] + H [cytosol]
   Genes: (RSc1758) or (no_ortholog)

92. 5 Methylthio D ribose transport inout via proton symport
   H [extracellular space] + 5 Methylthio D ribose [extracellular space] <-> H [cytosol] + 5 Methylthio D ribose [cytosol]

93. hydroquinone transport inout via proton symport
   H [extracellular space] + Hydroquinone [extracellular space] <-> H [cytosol] + Hydroquinone [cytosol]

94. 3 Phospho D glycerate transport inout via proton symport
   3 Phospho D glycerate [extracellular space] + H [extracellular space] <-> 3 Phospho D glycerate [cytosol] + H [cytosol]

95. MOPS transport via ABC system
   MOPS [extracellular space] + ATP [cytosol] + H2O [cytosol] -> Phosphate [cytosol] + MOPS [cytosol] + ADP [cytosol] + H [cytosol]
   Genes: RSc3372 and RSp1383 and RSc1340

96. Dipeptide transport via ABC system ala glu
   H2O [cytosol] + ATP [cytosol] + ala L glu L [extracellular space] -> ADP [cytosol] + Phosphate [cytosol] + ala L glu L [cytosol] + H [cytosol]
   Genes: RSc1884 and no_ortholog

97. Dipeptide transport via ABC system ala gly
   H2O [cytosol] + ATP [cytosol] + L alanylglycine [extracellular space] -> ADP [cytosol] + H [cytosol] + Phosphate [cytosol] + L alanylglycine [cytosol]
   Genes: RSc1884 and no_ortholog

98. Dipeptide transport via ABC system ala asp
   ATP [cytosol] + H2O [cytosol] + ala L asp L [extracellular space] -> Phosphate [cytosol] + ADP [cytosol] + H [cytosol] + ala L asp L [cytosol]
   Genes: RSc1884 and no_ortholog

99. Dipeptide transport via ABC system ala gln
   ATP [cytosol] + Ala Gln [extracellular space] + H2O [cytosol] -> H [cytosol] + Ala Gln [cytosol] + Phosphate [cytosol] + ADP [cytosol]
   Genes: RSc1884 and no_ortholog

100. Dipeptide transport via ABC system ala thr
   ala L Thr L [extracellular space] + H2O [cytosol] + ATP [cytosol] -> ala L Thr L [cytosol] + ADP [cytosol] + H [cytosol] + Phosphate [cytosol]
   Genes: RSc1884 and no_ortholog

101. Dipeptide transport via ABC system gly asn
   gly asn L [extracellular space] + H2O [cytosol] + ATP [cytosol] -> Phosphate [cytosol] + gly asn L [cytosol] + ADP [cytosol] + H [cytosol]
   Genes: RSc1884 and no_ortholog

102. Dipeptide transport via ABC system ala his
   H2O [cytosol] + ATP [cytosol] + Ala His [extracellular space] -> ADP [cytosol] + Phosphate [cytosol] + Ala His [cytosol] + H [cytosol]
   Genes: RSc1884 and no_ortholog

103. Dipeptide transport via ABC system ala leu
   ATP [cytosol] + H2O [cytosol] + Ala Leu [extracellular space] -> ADP [cytosol] + Phosphate [cytosol] + H [cytosol] + Ala Leu [cytosol]
   Genes: RSc1884 and no_ortholog

104. Nicotinic acid uptake
   Nicotinate [extracellular space] -> Nicotinate [cytosol]

105. Dipeptide transport via ABC system cgly
   ATP [cytosol] + H2O [cytosol] + Cys Gly [extracellular space] -> Phosphate [cytosol] + Cys Gly [cytosol] + ADP [cytosol] + H [cytosol]
   Genes: RSc1884 and no_ortholog

106. sulfate transport in via proton symport
   H [extracellular space] + Sulfate [extracellular space] -> H [cytosol] + Sulfate [cytosol]
   Genes: (RSp0113) or (no_ortholog)

107. Dipeptide transport via ABC system gly pro L
   ATP [cytosol] + H2O [cytosol] + gly pro L [extracellular space] -> gly pro L [cytosol] + H [cytosol] + ADP [cytosol] + Phosphate [cytosol]
   Genes: RSc1884 and no_ortholog

108. Dipeptide transport via ABC system gly asp
   ATP [cytosol] + gly asp L [extracellular space] + H2O [cytosol] -> Phosphate [cytosol] + gly asp L [cytosol] + ADP [cytosol] + H [cytosol]
   Genes: RSc1884 and no_ortholog

109. Dipeptide transport via ABC system met ala
   H2O [cytosol] + ATP [cytosol] + met L ala L [extracellular space] -> met L ala L [cytosol] + ADP [cytosol] + H [cytosol] + Phosphate [cytosol]
   Genes: RSc1884 and no_ortholog

110. Dipeptide transport via ABC system gly met
   Gly Met [extracellular space] + H2O [cytosol] + ATP [cytosol] -> Phosphate [cytosol] + ADP [cytosol] + Gly Met [cytosol] + H [cytosol]
   Genes: RSc1884 and no_ortholog

111. Dipeptide transport via ABC system gly glu
   gly glu L [extracellular space] + H2O [cytosol] + ATP [cytosol] -> Phosphate [cytosol] + ADP [cytosol] + gly glu L [cytosol] + H [cytosol]
   Genes: RSc1884 and no_ortholog

112. cysteate transport via ABC system
   H2O [cytosol] + ATP [cytosol] + L Cysteate [extracellular space] -> H [cytosol] + ADP [cytosol] + L Cysteate [cytosol] + Phosphate [cytosol]
   Genes: RSc3372 and RSp1383 and RSc1340

113. manganese transport in via proton symport
   H [extracellular space] + Mn2 [extracellular space] -> H [cytosol] + Mn2 [cytosol]
   Genes: RSp0520

114. MAN1P transport inout via proton symport
   H [extracellular space] + D Mannose 1 phosphate [extracellular space] <-> D Mannose 1 phosphate [cytosol] + H [cytosol]

115. L leucine transport inout via proton symport
   H [extracellular space] + L Leucine [extracellular space] <-> L Leucine [cytosol] + H [cytosol]
   Genes: (RSp1376 and no_ortholog) or (no_ortholog)

116. CMP transport inout via proton symport
   CMP [extracellular space] + H [extracellular space] <-> CMP [cytosol] + H [cytosol]

117. Copper export via ATPase, EC 3.6.3, 3.6.3.4
   ATP [cytosol] + Cu2 [cytosol] + H2O [cytosol] -> H [cytosol] + Cu2 [extracellular space] + Phosphate [cytosol] + ADP [cytosol]
   Genes: (no_ortholog) or (RSc3348)

118. CO2 transport out via diffusion
   CO2 [extracellular space] <-> CO2 [cytosol]

119. L lysine transport out via proton antiport reversible
   H [extracellular space] + L Lysine [cytosol] <-> H [cytosol] + L Lysine [extracellular space]
   Genes: RSc2024

120. glycine transport inout via proton symport
   Glycine [extracellular space] + H [extracellular space] <-> H [cytosol] + Glycine [cytosol]

121. Cys Gly transport in via symport
   H [extracellular space] + Cys Gly [extracellular space] -> H [cytosol] + Cys Gly [cytosol]

122. glyoxylate transport in via proton symport
   Glyoxylate [extracellular space] + H [extracellular space] -> Glyoxylate [cytosol] + H [cytosol]

123. allantoin transport in via proton symport
   H [extracellular space] + Allantoin [extracellular space] -> Allantoin [cytosol] + H [cytosol]

124. fumarate transport inout via proton symport
   H [extracellular space] + Fumarate [extracellular space] <-> H [cytosol] + Fumarate [cytosol]
   Genes: (RSc0330) or (no_ortholog)

125. diphosphate transport in via ABC system
   Diphosphate [extracellular space] + H2O [cytosol] + ATP [cytosol] -> Diphosphate [cytosol] + H [cytosol] + Phosphate [cytosol] + ADP [cytosol]

126. GMP transport inout via proton symport
   H [extracellular space] + GMP [extracellular space] <-> H [cytosol] + GMP [cytosol]

127. Butanediol transport inout via proton symport
   R R 2 3 Butanediol [extracellular space] + H [extracellular space] <-> R R 2 3 Butanediol [cytosol] + H [cytosol]

128. L arginine transport via ABC system, EC 3.6.3.21
   ATP [cytosol] + L Arginine [extracellular space] + H2O [cytosol] -> H [cytosol] + L Arginine [cytosol] + Phosphate [cytosol] + ADP [cytosol]
   Genes: RSc2259 and no_ortholog

129. gamma butyrobetaine transport in via ABC system
   gamma butyrobetaine [extracellular space] + ATP [cytosol] + H2O [cytosol] -> H [cytosol] + ADP [cytosol] + Phosphate [cytosol] + gamma butyrobetaine [cytosol]
   Genes: RSc2516 and no_ortholog

130. TMP transport inout via proton symport
   H [extracellular space] + Trimetaphosphate [extracellular space] <-> Trimetaphosphate [cytosol] + H [cytosol]

131. L valine transport in via proton symport
   L Valine [extracellular space] + H [extracellular space] -> L Valine [cytosol] + H [cytosol]
   Genes: (RSp1376 and no_ortholog) or (no_ortholog)

132. L methionine R oxide transport via ABC system
   L methionine R oxide [extracellular space] + H2O [cytosol] + ATP [cytosol] -> ADP [cytosol] + L methionine R oxide [cytosol] + H [cytosol] + Phosphate [cytosol]
   Genes: (RSc0920 and RSc0921 and RSc0922) or (no_ortholog)

133. 2 Phosphoglycolate transport inout via proton symport
   2 Phosphoglycolate [extracellular space] + H [extracellular space] <-> 2 Phosphoglycolate [cytosol] + H [cytosol]

134. cadmium transport out via ABC system, EC 3.6.3.3, 3.6.3.46
   ATP [cytosol] + H2O [cytosol] + Cadmium [cytosol] -> H [cytosol] + ADP [cytosol] + Cadmium [extracellular space] + Phosphate [cytosol]
   Genes: (RSp0319) or (no_ortholog)

135. 6 Phospho D gluconate transport inout via proton symport
   6 Phospho D gluconate [extracellular space] + H [extracellular space] <-> H [cytosol] + 6 Phospho D gluconate [cytosol]

136. choline transport via ABC system
   Choline [extracellular space] + ATP [cytosol] + H2O [cytosol] -> Phosphate [cytosol] + ADP [cytosol] + Choline [cytosol] + H [cytosol]
   Genes: (no_ortholog) or (RSc2516 and no_ortholog)

137. ecotine transport in via ABC system
   H2O [cytosol] + ATP [cytosol] + ectoine [extracellular space] -> H [cytosol] + ectoine [cytosol] + ADP [cytosol] + Phosphate [cytosol]
   Genes: RSc2516 and no_ortholog

138. 2 hydroxymethyl phenol transport inout via proton symport
   H [extracellular space] + 2 Hydroxymethyl phenol [extracellular space] <-> H [cytosol] + 2 Hydroxymethyl phenol [cytosol]

139. L phenylalanine transport inout via proton symport
   L Phenylalanine [extracellular space] + H [extracellular space] <-> L Phenylalanine [cytosol] + H [cytosol]

140. O Phospho L serine transport in via proton symport
   O Phospho L serine [extracellular space] + H [extracellular space] <-> O Phospho L serine [cytosol] + H [cytosol]

141. Raffinose transport in via proton symport
   H [extracellular space] + Raffinose [extracellular space] -> Raffinose [cytosol] + H [cytosol]

142. phosphate transport via ABC system, EC 3.6.3.27
   H2O [cytosol] + ATP [cytosol] + Phosphate [extracellular space] -> ADP [cytosol] + 2 Phosphate [cytosol] + H [cytosol]
   Genes: RSc3310 and RSc1532 and RSc1531 and RSc1530 and no_ortholog

143. sodium transport out via proton antiport
   H [extracellular space] + Sodium [cytosol] -> H [cytosol] + Sodium [extracellular space]
   Genes: (RSc2051) or (RSp1496) or (no_ortholog)

144. Lactose transport out via ABC system
   Lactose [extracellular space] + ATP [cytosol] + H2O [cytosol] -> Lactose [cytosol] + Phosphate [cytosol] + ADP [cytosol] + H [cytosol]
   Genes: no_ortholog and RSc1265 and RSc1266

145. methanesulfonate transport via ABC system
   Methanesulfonate [extracellular space] + ATP [cytosol] + H2O [cytosol] -> Methanesulfonate [cytosol] + ADP [cytosol] + H [cytosol] + Phosphate [cytosol]
   Genes: RSc3372 and RSp1383 and RSc1340

146. D Glycerate 2 phosphate transport inout via proton symport
   D Glycerate 2 phosphate [extracellular space] + H [extracellular space] <-> H [cytosol] + D Glycerate 2 phosphate [cytosol]

147. molybdate transport via ABC system, EC 3.6.3.29
   Molybdate [extracellular space] + H2O [cytosol] + ATP [cytosol] -> ADP [cytosol] + H [cytosol] + Molybdate [cytosol] + Phosphate [cytosol]
   Genes: RSp0106 and RSp1144 and RSc2092

148. L rhamnose transport via proton symport
   H [extracellular space] + L Rhamnose [extracellular space] -> H [cytosol] + L Rhamnose [cytosol]

149. melibiose transport in via symport
   Melibiose [extracellular space] + H [extracellular space] -> H [cytosol] + Melibiose [cytosol]

150. 3 UMP transport in via proton symport
   H [extracellular space] + 3 UMP [extracellular space] <-> H [cytosol] + 3 UMP [cytosol]

151. uracil transport inout via proton symport
   Uracil [extracellular space] + H [extracellular space] <-> H [cytosol] + Uracil [cytosol]
   Genes: (RSc1233) or (no_ortholog)

152. lipoic acid transport via ABC system
   H2O [cytosol] + ATP [cytosol] + Lipoate [extracellular space] -> ADP [cytosol] + Phosphate [cytosol] + Lipoate [cytosol] + H [cytosol]

153. glycine betaine transport via ABC system
   Glycine betaine [extracellular space] + ATP [cytosol] + H2O [cytosol] -> ADP [cytosol] + H [cytosol] + Glycine betaine [cytosol] + Phosphate [cytosol]
   Genes: (RSp0067 and RSp0066 and RSp0064) or (RSc2516 and no_ortholog)

154. Djenkolate transporter via ABC system
   H2O [cytosol] + Djenkolate [extracellular space] + ATP [cytosol] -> ADP [cytosol] + H [cytosol] + Djenkolate [cytosol] + Phosphate [cytosol]

155. L methionine S oxide transport via ABC system
   L Methionine S oxide [extracellular space] + ATP [cytosol] + H2O [cytosol] -> L Methionine S oxide [cytosol] + H [cytosol] + ADP [cytosol] + Phosphate [cytosol]
   Genes: (RSc0920 and RSc0921 and RSc0922) or (no_ortholog)

156. 3 CMP transport in via proton symport
   H [extracellular space] + 3 CMP [extracellular space] <-> H [cytosol] + 3 CMP [cytosol]

157. Dextrin transport in via proton symport
   Dextrin [extracellular space] + H [extracellular space] -> Dextrin [cytosol] + H [cytosol]

158. arsenobetaine transport in via ABC system
   ARSENOBETAINE [extracellular space] + ATP [cytosol] + H2O [cytosol] -> ARSENOBETAINE [cytosol] + Phosphate [cytosol] + H [cytosol] + ADP [cytosol]
   Genes: (RSp0067 and RSp0066 and RSp0064) or (RSc2516 and no_ortholog)

159. choline sulfate transport in via ABC system
   H2O [cytosol] + Choline sulfate [extracellular space] + ATP [cytosol] -> ADP [cytosol] + H [cytosol] + Phosphate [cytosol] + Choline sulfate [cytosol]
   Genes: RSc2516 and no_ortholog

160. D methionine transport via ABC system
   ATP [cytosol] + D Methionine [extracellular space] + H2O [cytosol] -> H [cytosol] + D Methionine [cytosol] + ADP [cytosol] + Phosphate [cytosol]
   Genes: (RSc0920 and RSc0921 and RSc0922) or (no_ortholog)

161. adenine transport in via proton symport
   Adenine [extracellular space] + H [extracellular space] -> Adenine [cytosol] + H [cytosol]

162. chromate transport out via proton antiport
   chromate [cytosol] + H [extracellular space] -> H [cytosol] + chromate [extracellular space]
   Genes: (RSc0979) or (no_ortholog)

163. taurine transport via ABC system, EC 3.6.3.36
   H2O [cytosol] + Taurine [extracellular space] + ATP [cytosol] -> ADP [cytosol] + H [cytosol] + Phosphate [cytosol] + Taurine [cytosol]
   Genes: RSc3372 and RSp1383 and RSc1340

164. L methionine transport via ABC system
   H2O [cytosol] + ATP [cytosol] + L Methionine [extracellular space] -> H [cytosol] + Phosphate [cytosol] + L Methionine [cytosol] + ADP [cytosol]
   Genes: (RSc0920 and RSc0921 and RSc0922) or (no_ortholog)

165. L methionine transport out via proton antiport
   H [extracellular space] + L Methionine [cytosol] -> L Methionine [extracellular space] + H [cytosol]

166. potassium transport out via proton antiport
   K [cytosol] + H [extracellular space] -> H [cytosol] + K [extracellular space]
   Genes: (RSc2051) or (no_ortholog)

167. zinc transport out via antiport
   Zinc [cytosol] + K [extracellular space] + H [extracellular space] -> K [cytosol] + Zinc [extracellular space] + H [cytosol]
   Genes: RSc2772

168. cadminum transport out via antiport
   K [extracellular space] + Cadmium [cytosol] + H [extracellular space] -> K [cytosol] + H [cytosol] + Cadmium [extracellular space]
   Genes: RSc2772

169. D ribose transport out via ABC system
   ATP [cytosol] + D Ribose [cytosol] + H2O [cytosol] -> D Ribose [extracellular space] + ADP [cytosol] + H [cytosol] + Phosphate [cytosol]
   Genes: RSc1241 and RSc1242 and RSp1635 and no_ortholog

170. D ribose transport via ABC system, EC 3.6.3.17
   ATP [cytosol] + H2O [cytosol] + D Ribose [extracellular space] -> D Ribose [cytosol] + Phosphate [cytosol] + H [cytosol] + ADP [cytosol]
   Genes: RSc1241 and RSc1242 and RSp1635 and no_ortholog

Genes: RSc0348, no_ortholog, RSc1264, RSc0330, RSp0665, RSp1376, RSp1189, RSp1678, RSc3372, RSp1383, RSc1340, RSc2516, RSc0343, RSc0981, RSp0972, RSc0920, RSc0921, RSc0922, RSp0828, RSc2118, RSc1313, RSc2143, RSp0480, RSc2257, RSp0933, RSc2260, RSc3409, RSc1241, RSc1242, RSp1635, RSc2051, RSc2394, RSc2399, RSc2772, RSp0067, RSp0066, RSp0064, RSc1951, RSc1884, RSc1758, RSp0113, RSp0520, RSc3348, RSc2024, RSc2259, RSp0319, RSc3310, RSc1532, RSc1531, RSc1530, RSp1496, RSc1265, RSc1266, RSp1285, RSp0106, RSp1144, RSc2092, RSc0346, RSc2863, RSc1233, RSc0979

Subsystem: Transport